Exchange and demand reactions in an organism or community that the file does not name
Subsystem of model_updatedBiggDatabase (BioSystemsUM/bit-analysis), a genome-scale metabolic model of an organism or community that the file does not name. It holds 149 reactions.

Boundary reactions, extracellular space, closed by default: arg L e L-Arginine; gam e D-Glucosamine; met L e L-Methionine; cys L e L-Cysteine; man e D-Mannose; ala L e L-Alanine; ptrc e Putrescine; uri e Uridine; etha e Ethanolamine; gly e Glycine; spmd e Spermidine; nac e Nicotinate; adn e Adenosine; ins e Inosine; gal e D-Galactose; glyc e Glycerol; thm e Thiamin; pydxn e Pyridoxine.
Boundary reactions, extracellular space, both ways: mg2 e Magnesium; pi e Phosphate; cobalt2 e Co2+; mn2 e Manganese; phe L e L-Phenylalanine; mobd e Molybdate; zn2 e Zinc; glu D e D-Glutamate; nh4 e Ammonium; meoh e Methanol; gly_glu__L_e_Gly glu L C7H11N2O5; cu2 e Copper; n2 e Nitrogen; h e H+; ca2 e Calcium; mbdg_e_Beta Methylglucoside C7H14O6; glc D e D-Glucose; so4 e Sulfate; glx e Glyoxylate; na1 e Sodium; k e Potassium; cl e Chloride; glcn__D_e_D Gluconate C6H11O7; 4abz e 4-Aminobenzoate.
Boundary reactions, extracellular space, leaves the system: lac L e L-Lactate; csn e Cytosine; h2 e Hydrogen; peamn e Phenethylamine; leu L e L-Leucine; glcn e D-Gluconate; fol e Folate; dgsn e Deoxyguanosine; pyr e Pyruvate; dad 2 e Deoxyadenosine; ura e Uracil; glyald e D-Glyceraldehyde; fum e Fumarate; asp D e D-Aspartate; asp L e L-Aspartate; bz e Benzoate; 13ppd e 1,3-Propanediol; btd_RR_e_ R R 2 3 Butanediol C4H10O2; xyl D e D-Xylose; tma e Trimethylamine; rbt e Ribitol; gsn e Guanosine; arab L e L-Arabinose; duri e Deoxyuridine; cit e Citrate; tyr L e L-Tyrosine; galt e Galactitol; mnl e D-Mannitol; so3 e Sulfite; glcr e D-Glucarate; pro L e L-Proline; mal L e L-Malate; no3 e Nitrate; succ e Succinate; tartr L e L-tartrate; akg e 2-Oxoglutarate; asn L e L-Asparagine; ch4 e Methane; gln L e L-Glutamine; cbl1hbi e Cob(I)alamin-HBI; 2obut e 2-Oxobutanoate; btn e Biotin; sbt D e D-Sorbitol; cbi e Cobinamide; 3pg e 3-Phospho-D-glycerate; uaagmda e Undecaprenyl-diphospho-N-acetylmuramoyl-(N-acetylglucosamine)-L-ala-D-glu-meso-2,6-diaminopimeloyl-D-ala-D-ala; fru e D-Fructose; cytd e Cytidine; alltn e Allantoin; cbl1 e Cob(I)alamin; val L e L-Valine; acmana e N-Acetyl-D-mannosamine; acac e Acetoacetate; ile L e L-Isoleucine; glu L e L-Glutamate; his L e L-Histidine; acgam e N-Acetyl-D-glucosamine; dma e Dimethylamine; galur e D-Galacturonate; ser D e D-Serine; no2 e Nitrite; cd2 e Cadmium; xan e Xanthine; ac e Acetate; all D e D-Allose; lac D e D-Lactate; dcyt e Deoxycytidine; orn e Ornithine; inost e Myo-Inositol; thr L e L-Threonine; lys L e L-Lysine; malthx e Maltohexaose; galctn D e D-Galactonate; alaala e D-Alanyl-D-alanine; tre e Trehalose; rib D e D-Ribose; citr L e L-Citrulline; ala D e D-Alanine; ser L e L-Serine; etoh e Ethanol; mal D e D-Malate; alac S e (S)-2-Acetolactate; pnto R e (R)-Pantothenate; tsul e Thiosulfate; rmn e L-Rhamnose; trp L e L-Tryptophan; 4hphac e 4-Hydroxyphenylacetate; for e Formate; ni2 e Nickel; gcald e Glycolaldehyde; mma e Methylamine; galct D e D-Galactarate; fuc L e L-Fucose; btoh e Butanol; tym e Tyramine; glcur e D-Glucuronate; lyx L e L-Lyxose; icit e Isocitrate.
Boundary reactions, cytosol, leaves the system: rna_c_RNA c; lipids_c_Lipids c; succ c Succinate; mththf c (2R,4S)-2-methyl-2,3,3,4-tetrahydroxytetrahydrofuran; phospholipid_c_Phospholipid c; met L c L-Methionine; lps_c_Lps c; cav_c_Cav c; protein c Torasemide-M3.